# Cardiolipin Biosynthesis CL(20:2(11Z,14Z)/16:0/20:2(11Z,14Z)/22:5(4Z,7Z,10Z,13Z,16Z)) (SMP0220719)

Organism: Homo sapiens
Category: Metabolite Pathway / Metabolic

## Summary
Cardiolipin (CL) is an important component of the inner mitochondrial membrane where it constitutes about 20% of the total lipid composition. It is essential for the optimal function of numerous enzymes that are involved in mitochondrial energy metabolism (Wikipedia). Cardiolipin biosynthesis occurs mainly in the mitochondria, but there also exists an alternative synthesis route for CDP-diacylglycerol that takes place in the endoplasmic reticulum. This second route may supplement this pathway. All membrane-localized enzymes are coloured dark green in the image. First, dihydroxyacetone phosphate (or glycerone phosphate) from glycolysis is used by the cytosolic enzyme glycerol-3-phosphate dehydrogenase [NAD(+)] to synthesize sn-glycerol 3-phosphate. Second, the mitochondrial outer membrane enzyme glycerol-3-phosphate acyltransferase esterifies an acyl-group to the sn-1 position of sn-glycerol 3-phosphate to form 1-acyl-sn-glycerol 3-phosphate (lysophosphatidic acid or LPA). Third, the enzyme 1-acyl-sn-glycerol-3-phosphate acyltransferase converts LPA into phosphatidic acid (PA or 1,2-diacyl-sn-glycerol 3-phosphate) by esterifying an acyl-group to the sn-2 position of the glycerol backbone. PA is then transferred to the inner mitochondrial membrane to continue cardiolipin synthesis. Fourth, magnesium-dependent phosphatidate cytidylyltransferase catalyzes the conversion of PA into CDP-diacylglycerol. Fifth, CDP-diacylglycerol--glycerol-3-phosphate 3-phosphatidyltransferase synthesizes phosphatidylglycerophosphate (PGP). Sixth, phosphatidylglycerophosphatase and protein-tyrosine phosphatase dephosphorylates PGP to form phosphatidylglycerol (PG). Last, cardiolipin synthase catalyzes the synthesis of cardiolipin by transferring a phosphatidyl group from a second CDP-diacylglycerol to PG. It requires a divalent metal cation cofactor.

## Proteins
Glycerol-3-phosphate dehydrogenase [NAD(+)], cytoplasmic (GPD1, P21695); 1-Acyl-sn-glycerol-3-phosphate acyltransferase epsilon (AGPAT5, Q9NUQ2); Phosphatidate cytidylyltransferase 2 (CDS2, O95674); CDP-diacylglycerol--glycerol-3-phosphate 3-phosphatidyltransferase, mitochondrial (PGS1, Q32NB8); Phosphatidylglycerophosphatase and protein-tyrosine phosphatase 1 (PTPMT1, Q8WUK0); Cardiolipin synthase (CRLS1, Q9UJA2); Glycerol-3-phosphate acyltransferase

## Genes in the diagram
GPAM

## Metabolites
Coenzyme A; Cytidine monophosphate; Cytidine triphosphate; Dihydroxyacetone phosphate; Eicosadienoyl-CoA; Glycerol 3-phosphate; Hydrogen Ion; LysoPA(20:2(11Z,14Z)/0:0); NAD; NADH; PA(20:2(11Z,14Z)/16:0); PG(16:0/16:0); Phosphate; Pyrophosphate; Water

## Reactions among these elements
1. Dihydroxyacetone phosphate + NADH => Glycerol 3-phosphate + NAD; catalyst: Glycerol-3-phosphate dehydrogenase [NAD(+)], cytoplasmic (GPD1)
2. Eicosadienoyl-CoA + Glycerol 3-phosphate => Coenzyme A + LysoPA(20:2(11Z,14Z)/0:0); catalyst: Glycerol-3-phosphate acyltransferase (GPAM)

## References
PMID 16678169, PMID 21173190, PMID 22409430, PMID 16460752, PMID 24549054, PMID 7772607, PMID 14702039, PMID 17974005